Organism: Homo sapiens
Category: Metabolite Pathway / Metabolic

## Description
A triglyceride (TG, triacylglycerol, TAG, or triacylglyceride) is an ester derived from glycerol and three fatty acids. Triglycerides are the main constituents of body fat in humans and other animals, as well as vegetable fat. They are also present in the blood to enable the bidirectional transference of adipose fat and blood glucose from the liver, and are a major component of human skin oils. (Wikipedia) De novo biosynthesis of triglycerides is also known as the phosphatidic acid pathway, and it is mainly associated with the liver and adipose tissue. All membrane-localized enzymes are coloured dark green in the image. First, dihydroxyacetone phosphate (or glycerone phosphate) from glycolysis is used by the cytosolic enzyme glycerol-3-phosphate dehydrogenase [NAD(+)] to synthesize sn-glycerol 3-phosphate. Second, the mitochondrial outer membrane enzyme glycerol-3-phosphate acyltransferase esterifies an acyl-group to the sn-1 position of sn-glycerol 3-phosphate to form 1-acyl-sn-glycerol 3-phosphate (lysophosphatidic acid or LPA). The next three steps are localized to the endoplasmic reticulum membrane. The enzyme 1-acyl-sn-glycerol-3-phosphate acyltransferase converts LPA into phosphatidic acid (1,2-diacyl-sn-glycerol 3-phosphate) by esterifying an acyl-group to the sn-2 position of the glycerol backbone. Next, magnesium-dependent phosphatidate phosphatase catalyzes the conversion of phosphatidic acid into diacylglycerol. Last, the enzyme diacylglycerol O-acyltransferase synthesizes triacylglycerol from diacylglycerol and a fatty acyl-CoA.

## Reactions
1. NADH + Dihydroxyacetone phosphate + Hydrogen Ion => NAD + Glycerol 3-phosphate; enzyme: Glycerol-3-phosphate dehydrogenase [NAD(+)], cytoplasmic (GPD1)
2. Isodocosanoyl-CoA + Glycerol 3-phosphate => Coenzyme A + LPA(i-22:0/0:0); enzyme: Glycerol-3-phosphate acyltransferase 1, mitochondrial (GPAM)
3. Anteisoheptadecanoyl-CoA + LPA(i-22:0/0:0) => Coenzyme A + PA(i-22:0/a-17:0); enzyme: 1-acyl-sn-glycerol-3-phosphate acyltransferase alpha (AGPAT1)
4. Water + PA(i-22:0/a-17:0) => DG(i-22:0/a-17:0/0:0) + Phosphate; enzyme: Phosphatidate phosphatase LPIN1 (LPIN1)
5. Anteisoheptadecanoyl-CoA + DG(i-22:0/a-17:0/0:0) => Coenzyme A + TG(i-22:0/a-17:0/a-17:0); enzyme: Diacylglycerol O-acyltransferase 1 (DGAT1)

## Linked pathways
Glycolysis via Dihydroxyacetone phosphate

## Proteins
Glycerol-3-phosphate acyltransferase 1, mitochondrial (GPAM, Q9HCL2); Glycerol-3-phosphate dehydrogenase [NAD(+)], cytoplasmic (GPD1, P21695); 1-acyl-sn-glycerol-3-phosphate acyltransferase alpha (AGPAT1, Q99943); Diacylglycerol O-acyltransferase 1 (DGAT1, O75907); Phosphatidate phosphatase LPIN1 (LPIN1, Q14693)

## Metabolites
Anteisoheptadecanoyl-CoA; Coenzyme A; DG(i-22:0/a-17:0/0:0); Dihydroxyacetone phosphate; Glycerol 3-phosphate; Hydrogen Ion; Isodocosanoyl-CoA; LPA(i-22:0/0:0); NAD; NADH; PA(i-22:0/a-17:0); Phosphate; TG(i-22:0/a-17:0/a-17:0); Water

## References
PMID 18238778, PMID 21873652, PMID 16214399, PMID 8944226, PMID 24549054, PMID 7772607, PMID 14702039, PMID 17974005

Pathway: De Novo Triacylglycerol Biosynthesis TG(i-22:0/a-17:0/a-17:0) (SMP0042029, PW042933)